One subsystem of AC (cumbof/muODE), a genome-scale metabolic model of an organism or community that the file does not name: 4 reactions and 7 genes.

1. N-Acetyl-D-glucosamine-6-phosphate amidohydrolase, EC 3.5.1.25
   H2O + N-Acetyl-D-glucosamine 6-phosphate => Acetate + D-Glucosamine phosphate  (cytosol)
   Genes: CP102254_1_1325
   KEGG R02059; MetaNetX MNXR95528

2. N-Acetyl-D-galactosamine 6-phosphate amidohydrolase, EC 3.5.1.25
   H2O + N-Acetyl-D-galactosamine 6-phosphate <=> Acetate + D-Galactosamine 6-phosphate  (cytosol)
   Genes: CP102254_1_1325
   KEGG R05168; MetaNetX MNXR109369

3. ATP:D-tagatose-6-phosphate 1-phosphotransferase, EC 2.7.1.11
   ATP + D-Tagatose 6-phosphate => H+ + ADP + D-Tagatose 1,6-biphosphate  (cytosol)
   Genes: CP102254_1_2713
   KEGG R03236; MetaNetX MNXR102509

4. D-tagatose 1,6-bisphosphate D-glyceraldehyde-3-phosphate-lyase (glycerone-phosphate-forming), EC 4.1.2.40
   D-Tagatose 1,6-biphosphate <=> Glycerone-phosphate + Glyceraldehyde3-phosphate  (cytosol)
   Genes: CP102254_1_2387 or CP102254_1_2946 or CP102254_1_373 or CP102254_1_608 or CP102254_1_874
   KEGG R01069; MetaNetX MNXR104798

Genes: CP102254_1_2387, CP102254_1_2946, CP102254_1_373, CP102254_1_608, CP102254_1_874, CP102254_1_1325, CP102254_1_2713

Subsystem: D-galactosamine and N-acetyl-D-galactosamine degradation